Amino sugar and nucleotide sugar metabolism in an organism or community that the file does not name
Subsystem of bin89.mdl (vicru93/Community-scale-metabolic-modelling-in-AD), a genome-scale metabolic model of an organism or community that the file does not name. It holds 10 reactions and 15 genes.
The model file names no subsystems; reactions are grouped by the subsystem or pathway that their identifiers have in BiGG, VMH, KEGG or MetaCyc, so a group may be only a fragment of its pathway.

reaction | equation | compartment | EC | gene rule | PMID
CDPglucose 4,6-hydro-lyase | CDP-glucose => H2O + CDP-4-dehydro-6-deoxy-D-glucose | cytosol | 4.2.1.45 | bin89.fa_assembly.RAST.CDS.1613_mRNA and bin89.fa_assembly.RAST.CDS.1613 | -
UDP-N-acetylmuramate:NADP+ oxidoreductase | NADP + UDP-MurNAc <=> NADPH + H+ + UDP-N-acetylglucosamine enolpyruvate | cytosol | 1.1.1.158, 1.3.1.98 | (bin89.fa_assembly.RAST.CDS.1540_mRNA and bin89.fa_assembly.RAST.CDS.1541_mRNA and bin89.fa_assembly.RAST.CDS.1540 and bin89.fa_assembly.RAST.CDS.1541) or (bin89.fa_assembly.RAST.CDS.1540 and bin89.fa_assembly.RAST.CDS.1541) | -
chitobiose N-acetylglucosaminohydrolase | H2O + Chitobiose => 2 N-Acetyl-D-glucosamine | cytosol | 3.2.1.52 | bin89.fa_assembly.RAST.CDS.972_mRNA and bin89.fa_assembly.RAST.CDS.972 | -
D-Glucosamine 1-phosphate 1,6-phosphomutase | D-Glucosamine1-phosphate <=> D-Glucosamine phosphate | cytosol | 5.4.2.10 | bin89.fa_assembly.RAST.CDS.2357 | -
D-glucosamine-6-phosphate aminohydrolase (ketol isomerizing) | H2O + D-Glucosamine phosphate => NH3 + D-fructose-6-phosphate | cytosol | 3.5.99.6 | bin89.fa_assembly.RAST.CDS.1048 and bin89.fa_assembly.RAST.CDS.1048_mRNA | -
Acetyl-CoA:D-glucosamine-1-phosphate N-acetyltransferase | Acetyl-CoA + D-Glucosamine1-phosphate => N-Acetyl-D-glucosamine1-phosphate + CoA + H+ | cytosol | 2.3.1.157 | - | -
UTP:N-acetyl-alpha-D-glucosamine-1-phosphate uridylyltransferase | UTP + N-Acetyl-D-glucosamine1-phosphate => PPi + UDP-N-acetylglucosamine | cytosol | 2.7.7.23 | - | -
UDP-N-acetyl-D-glucosamine 2-epimerase | H2O + UDP-N-acetylglucosamine => UDP + N-Acetyl-D-mannosamine | cytosol | 5.1.3.14, 3.2.1.183 | bin89.fa_assembly.RAST.CDS.1886 and bin89.fa_assembly.RAST.CDS.1886_mRNA | -
UDP-N-acetyl-D-glucosamine 2-epimerase | UDP-N-acetylglucosamine <=> UDP-N-acetyl-D-mannosamine | cytosol | 5.1.3.14 | bin89.fa_assembly.RAST.CDS.1886 and bin89.fa_assembly.RAST.CDS.1886_mRNA | -
Phosphoenolpyruvate:UDP-N-acetyl-D-glucosamine 1-carboxyvinyl-transferase | UDP-N-acetylglucosamine + Phosphoenolpyruvate => Phosphate + UDP-N-acetylglucosamine enolpyruvate | cytosol | 2.5.1.7 | bin89.fa_assembly.RAST.CDS.398 and bin89.fa_assembly.RAST.CDS.398_mRNA | -

Genes: bin89.fa_assembly.RAST.CDS.1613_mRNA, bin89.fa_assembly.RAST.CDS.1613, bin89.fa_assembly.RAST.CDS.1886, bin89.fa_assembly.RAST.CDS.1886_mRNA, bin89.fa_assembly.RAST.CDS.1048, bin89.fa_assembly.RAST.CDS.1048_mRNA, bin89.fa_assembly.RAST.CDS.1540_mRNA, bin89.fa_assembly.RAST.CDS.1541_mRNA, bin89.fa_assembly.RAST.CDS.1540, bin89.fa_assembly.RAST.CDS.1541, bin89.fa_assembly.RAST.CDS.398, bin89.fa_assembly.RAST.CDS.398_mRNA, bin89.fa_assembly.RAST.CDS.972_mRNA, bin89.fa_assembly.RAST.CDS.972, bin89.fa_assembly.RAST.CDS.2357